glycolysis II (from fructose 6-phosphate) in an organism or community that the file does not name
Subsystem of SRR22360834_bin.7 (ParkinsonLab/Chicken_microbiome), a genome-scale metabolic model of an organism or community that the file does not name. It holds 34 reactions and 8 genes.

1. ATP:pyruvate 2-O-phosphotransferase (rxn00148_c0), EC 2.7.1.40
   H+ + ADP + Phosphoenolpyruvate => ATP + Pyruvate  (cytosol)
   Genes: k141_31767_759_2126
   KEGG R00200; MetaNetX MNXR103371

2. GTP:pyruvate 2-O-phosphotransferase (rxn00304_c0), EC 2.7.1.40
   H+ + Phosphoenolpyruvate + GDP => Pyruvate + GTP  (cytosol)
   Genes: k141_31767_759_2126
   KEGG R00430; MetaNetX MNXR100460

3. UTP:pyruvate 2-O-phosphotransferase (rxn00460_c0), EC 2.7.1.40
   H+ + Phosphoenolpyruvate + UDP => Pyruvate + UTP  (cytosol)
   Genes: k141_31767_759_2126
   KEGG R00659; MetaNetX MNXR103372

4. UTP:D-fructose-6-phosphate 1-phosphotransferase (rxn00556_c0), EC 2.7.1.11
   UTP + D-fructose-6-phosphate => H+ + UDP + D-fructose-1,6-bisphosphate  (cytosol)
   Genes: k141_61185_228_1367
   KEGG R00769; MetaNetX MNXR106676

5. D-Fructose-1,6-bisphosphate 1-phosphohydrolase (rxn00549_c0), EC 3.1.3.11
   H2O + D-fructose-1,6-bisphosphate => Phosphate + D-fructose-6-phosphate  (cytosol)
   Genes: k141_77523_1179_3029
   KEGG R00762; MetaNetX MNXR106670

6. ATP:D-fructose-6-phosphate 1-phosphotransferase (rxn00545_c0), EC 2.7.1.11
   ATP + D-fructose-6-phosphate => H+ + ADP + D-fructose-1,6-bisphosphate  (cytosol)
   Genes: k141_61185_228_1367
   KEGG R00756; MetaNetX MNXR106666

7. D-fructose-1,6-bisphosphate D-glyceraldehyde-3-phosphate-lyase (glycerone-phosphate-forming) (rxn00786_c0), EC 4.1.2.13, 4.1.2.7
   D-fructose-1,6-bisphosphate <=> Glycerone-phosphate + Glyceraldehyde3-phosphate  (cytosol)
   Genes: k141_26815_2447_1527
   KEGG R01068; MetaNetX MNXR99459

8. Sedoheptulose 1,7-bisphosphate D-glyceraldehyde-3-phosphate-lyase (rxn01334_c0), EC 4.1.2.13, 4.1.2.7
   Sedoheptulose 1,7-bisphosphate <=> Glycerone-phosphate + D-Erythrose4-phosphate  (cytosol)
   Genes: k141_26815_2447_1527
   KEGG R01829; MetaNetX MNXR99461

9. D-Fructose 1-phosphate D-glyceraldehyde-3-phosphate-lyase (rxn01870_c0), EC 4.1.2.13, 4.1.2.7
   D-fructose-1-phosphate <=> Glycerone-phosphate + D-Glyceraldehyde  (cytosol)
   Genes: k141_26815_2447_1527
   KEGG R02568; MetaNetX MNXR99460

10. beta-D-fructose-1,6-bisphosphate D-glyceraldehyde-3-phosphate-lyase (glycerone-phosphate-forming) (rxn15116_c0), EC 4.1.2.13, 4.1.2.7
   1,6-di-O-phosphonato-beta-D-fructofuranose <=> Glycerone-phosphate + Glyceraldehyde3-phosphate  (cytosol)
   Genes: k141_26815_2447_1527

11. D-Glyceraldehyde-3-phosphate:NAD+ oxidoreductase(phosphorylating) (rxn00781_c0), EC 1.2.1.12
   NAD + Phosphate + Glyceraldehyde3-phosphate <=> H+ + NADH + 1,3-Bisphospho-D-glycerate  (cytosol)
   Genes: k141_7615_1994_2998
   KEGG R01061; MetaNetX MNXR100040

12. CTP:D-fructose-6-phosphate 1-phosphotransferase (rxn00554_c0), EC 2.7.1.11
   CTP + D-fructose-6-phosphate => H+ + CDP + D-fructose-1,6-bisphosphate  (cytosol)
   Genes: k141_61185_228_1367
   KEGG R00767; MetaNetX MNXR106674

13. CTP:pyruvate 2-O-phosphotransferase (rxn00411_c0), EC 2.7.1.40
   H+ + Phosphoenolpyruvate + CDP => Pyruvate + CTP  (cytosol)
   Genes: k141_31767_759_2126
   KEGG R00572; MetaNetX MNXR103373

14. CTP:Sedoheptulose 7-phosphate 1-phosphotransferase (rxn01346_c0), EC 2.7.1.11
   CTP + Sedoheptulose7-phosphate => H+ + CDP + Sedoheptulose 1,7-bisphosphate  (cytosol)
   Genes: k141_61185_228_1367

15. CTP:D-Tagatose 6-phosphate 1-phosphotransferase (rxn02315_c0), EC 2.7.1.11
   CTP + D-Tagatose 6-phosphate => H+ + CDP + D-Tagatose 1,6-biphosphate  (cytosol)
   Genes: k141_61185_228_1367
   KEGG R03237; MetaNetX MNXR108039

16. CTP:D-fructose-6-phosphate 1-phosphotransferase (rxn15063_c0), EC 2.7.1.11
   CTP + 6-O-phosphonato-beta-D-fructofuranose => H+ + CDP + 1,6-di-O-phosphonato-beta-D-fructofuranose  (cytosol)
   Genes: k141_61185_228_1367

17. beta-D-Fructose 1,6-bisphosphate 1-phosphohydrolase (rxn15494_c0), EC 3.1.3.11
   H2O + 1,6-di-O-phosphonato-beta-D-fructofuranose => Phosphate + 6-O-phosphonato-beta-D-fructofuranose  (cytosol)
   Genes: k141_77523_1179_3029

18. UTP:D-fructose-6-phosphate 1-phosphotransferase (rxn15065_c0), EC 2.7.1.11
   UTP + 6-O-phosphonato-beta-D-fructofuranose => H+ + UDP + 1,6-di-O-phosphonato-beta-D-fructofuranose  (cytosol)
   Genes: k141_61185_228_1367

19. Fructose-bisphosphatase (rxn33589_c0), EC 3.1.3.11
   H2O + 1,6-di-O-phosphonato-beta-D-fructofuranose => Phosphate + D-fructose-6-phosphate  (cytosol)
   Genes: k141_77523_1179_3029

20. ITP:D-fructose-6-phosphate 1-phosphotransferase (rxn00557_c0), EC 2.7.1.11
   ITP + D-fructose-6-phosphate => H+ + IDP + D-fructose-1,6-bisphosphate  (cytosol)
   Genes: k141_61185_228_1367
   KEGG R00770; MetaNetX MNXR106677

21. ITP:pyruvate 2-O-phosphotransferase (rxn00517_c0), EC 2.7.1.40
   H+ + Phosphoenolpyruvate + IDP => Pyruvate + ITP  (cytosol)
   Genes: k141_31767_759_2126
   KEGG R00724; MetaNetX MNXR103374

22. ITP:Sedoheptulose 7-phosphate 1-phosphotransferase (rxn01348_c0), EC 2.7.1.11
   ITP + Sedoheptulose7-phosphate => H+ + IDP + Sedoheptulose 1,7-bisphosphate  (cytosol)
   Genes: k141_61185_228_1367

23. ITP:D-Tagatose 6-phosphate 1-phosphotransferase (rxn02317_c0), EC 2.7.1.11
   ITP + D-Tagatose 6-phosphate => H+ + IDP + D-Tagatose 1,6-biphosphate  (cytosol)
   Genes: k141_61185_228_1367
   KEGG R03239; MetaNetX MNXR108041

24. ITP:D-fructose-6-phosphate 1-phosphotransferase (rxn15066_c0), EC 2.7.1.11
   ITP + 6-O-phosphonato-beta-D-fructofuranose => H+ + IDP + 1,6-di-O-phosphonato-beta-D-fructofuranose  (cytosol)
   Genes: k141_61185_228_1367

25. ATP:D-fructose-6-phosphate 1-phosphotransferase (rxn15493_c0), EC 2.7.1.11
   ATP + 6-O-phosphonato-beta-D-fructofuranose => H+ + ADP + 1,6-di-O-phosphonato-beta-D-fructofuranose  (cytosol)
   Genes: k141_61185_228_1367

26. UTP:Sedoheptulose 7-phosphate 1-phosphotransferase (rxn01347_c0), EC 2.7.1.11
   UTP + Sedoheptulose7-phosphate => H+ + UDP + Sedoheptulose 1,7-bisphosphate  (cytosol)
   Genes: k141_61185_228_1367

27. UTP:D-Tagatose 6-phosphate 1-phosphotransferase (rxn02316_c0), EC 2.7.1.11
   UTP + D-Tagatose 6-phosphate => H+ + UDP + D-Tagatose 1,6-biphosphate  (cytosol)
   Genes: k141_61185_228_1367
   KEGG R03238; MetaNetX MNXR108040

28. dATP:pyruvate 2-O-phosphotransferase (rxn00840_c0), EC 2.7.1.40
   H+ + Phosphoenolpyruvate + dADP => Pyruvate + dATP  (cytosol)
   Genes: k141_31767_759_2126
   KEGG R01138; MetaNetX MNXR97145

29. 2,3-bisphospho-D-glycerate 2-phosphohydrolase (rxn01104_c0), EC 5.4.2.11, 3.1.3.13
   H2O + DPG => 2 H+ + Phosphate + 3-Phosphoglycerate  (cytosol)
   Genes: k141_8599_941_1687

30. 2-Phospho-D-glycerate 2,3-phosphomutase (rxn01106_c0), EC 5.4.2.12
   2-Phospho-D-glycerate <=> 3-Phosphoglycerate  (cytosol)
   Genes: k141_61705_157_1677 or k141_8599_941_1687
   KEGG R01518; MetaNetX MNXR102547

31. ATP:Sedoheptulose 7-phosphate 1-phosphotransferase (rxn01343_c0), EC 2.7.1.11
   ATP + Sedoheptulose7-phosphate => H+ + ADP + Sedoheptulose 1,7-bisphosphate  (cytosol)
   Genes: k141_61185_228_1367
   KEGG R01843; MetaNetX MNXR102510

32. dGTP:pyruvate 2-O-phosphotransferase (rxn01354_c0), EC 2.7.1.40
   H+ + Phosphoenolpyruvate + dGDP => Pyruvate + dGTP  (cytosol)
   Genes: k141_31767_759_2126
   KEGG R01858; MetaNetX MNXR95613

33. NTP:pyruvate O2-phosphotransferase (rxn01667_c0), EC 2.7.1.40
   H+ + Phosphoenolpyruvate + NDP => Pyruvate + NTP  (cytosol)
   Genes: k141_31767_759_2126
   KEGG R02320; MetaNetX MNXR107441

34. ATP:D-tagatose-6-phosphate 1-phosphotransferase (rxn02314_c0), EC 2.7.1.11
   ATP + D-Tagatose 6-phosphate => H+ + ADP + D-Tagatose 1,6-biphosphate  (cytosol)
   Genes: k141_61185_228_1367 or k141_63148_1361_2248
   KEGG R03236; MetaNetX MNXR102509